Cardiolipin Biosynthesis CL(18:0/22:6(4Z,7Z,10Z,13Z,16Z,19Z)/20:4(5Z,8Z,11Z,14Z)/20:5(5Z,8Z,11Z,14Z,17Z)) (SMP0651629)

Organism: Rattus norvegicus
Category: Metabolite Pathway / Metabolic

Summary
Cardiolipin (CL) is an important component of the inner mitochondrial membrane where it constitutes about 20% of the total lipid composition. It is essential for the optimal function of numerous enzymes that are involved in mitochondrial energy metabolism (Wikipedia). Cardiolipin biosynthesis occurs mainly in the mitochondria, but there also exists an alternative synthesis route for CDP-diacylglycerol that takes place in the endoplasmic reticulum. This second route may supplement this pathway. All membrane-localized enzymes are coloured dark green in the image. First, dihydroxyacetone phosphate (or glycerone phosphate) from glycolysis is used by the cytosolic enzyme glycerol-3-phosphate dehydrogenase [NAD(+)] to synthesize sn-glycerol 3-phosphate. Second, the mitochondrial outer membrane enzyme glycerol-3-phosphate acyltransferase esterifies an acyl-group to the sn-1 position of sn-glycerol 3-phosphate to form 1-acyl-sn-glycerol 3-phosphate (lysophosphatidic acid or LPA). Third, the enzyme 1-acyl-sn-glycerol-3-phosphate acyltransferase converts LPA into phosphatidic acid (PA or 1,2-diacyl-sn-glycerol 3-phosphate) by esterifying an acyl-group to the sn-2 position of the glycerol backbone. PA is then transferred to the inner mitochondrial membrane to continue cardiolipin synthesis. Fourth, magnesium-dependent phosphatidate cytidylyltransferase catalyzes the conversion of PA into CDP-diacylglycerol. Fifth, CDP-diacylglycerol--glycerol-3-phosphate 3-phosphatidyltransferase synthesizes phosphatidylglycerophosphate (PGP). Sixth, phosphatidylglycerophosphatase and protein-tyrosine phosphatase dephosphorylates PGP to form phosphatidylglycerol (PG). Last, cardiolipin synthase catalyzes the synthesis of cardiolipin by transferring a phosphatidyl group from a second CDP-diacylglycerol to PG. It requires a divalent metal cation cofactor.

References
PMID 15057822, PMID 22673903, PMID 15489334, PMID 15632090